Azotobacter vinelandii DJ (jmcamza/biotech-strains-gems): Glycerolipid metabolism
Organism: Azotobacter vinelandii DJ
3 reactions and 5 genes.
The model file names no subsystems; reactions are grouped by the subsystem or pathway that their identifiers have in BiGG, VMH, KEGG or MetaCyc, so a group may be only a fragment of its pathway.

reaction | equation | compartment | EC | gene rule | PMID
Alcohol dehydrogenase  glycerol  NADP | D-Glyceraldehyde + H+ + Nicotinamide adenine dinucleotide phosphate - reduced → Glycerol + Nicotinamide adenine dinucleotide phosphate | cytosol | 1.1.1.72 | ACZ5DL_RS13175 [WP_012700826_1] or ACZ5DL_RS11550 [WP_012701156_1] | -
Dihydroxyacetone kinase | ATP + Dihydroxyacetone → ADP + Dihydroxyacetone phosphate + H+ | cytosol | 2.7.1.29 | ACZ5DL_RS13310 [WP_012700796_1] or ACZ5DL_RS13260 [WP_085930869_1] | -
D-Glyceraldehyde dehydrogenase | D-Glyceraldehyde + H2O + Nicotinamide adenine dinucleotide → (R)-Glycerate + 2 H+ + Nicotinamide adenine dinucleotide - reduced | cytosol | 1.2.1.3 | WP_012702366.1 | -